Histidine metabolism in Escherichia coli M863
Subsystem of AGORA2 Escherichia coli M863, a genome-scale metabolic model of Escherichia coli M863, version 2.01. It holds 16 reactions and 18 genes.

reaction | equation | compartment | EC | gene rule | PMID
ATP phosphoribosyltransferase | ATP + 5-Phospho-alpha-D-ribose 1-diphosphate => Diphosphate + 1-(5-Phosphoribosyl)-ATP | cytosol | 2.4.2.17 | 656420.3.480_1.peg | -
phosphoribosyl-ATP pyrophosphatase | H2O + 1-(5-Phosphoribosyl)-ATP => H+ + Diphosphate + 1-(5-Phosphoribosyl)-AMP | cytosol | 3.6.1.31 | 656420.3.487_5_4.peg | -
phosphoribosyl-AMP cyclohydrolase | H2O + 1-(5-Phosphoribosyl)-AMP => 1-(5-Phosphoribosyl)-5-[(5-phosphoribosylamino)methylideneamino]imidazole-4-carboxamide | cytosol | 3.5.4.19 | 656420.3.487_5_4.peg | -
1-(5-phosphoribosyl)-5-[(5-phosphoribosylamino)methylideneamino)imidazole-4-carboxamide isomerase | 1-(5-Phosphoribosyl)-5-[(5-phosphoribosylamino)methylideneamino]imidazole-4-carboxamide <=> 5-[(5-phospho-1-deoxyribulos-1-ylamino)methylideneamino]-1-(5-phosphoribosyl)imidazole-4-carboxamide | cytosol | 5.3.1.16 | 656420.3.485_6.peg | -
Imidazole-glycerol-3-phosphate synthase | L-glutamine + 5-[(5-phospho-1-deoxyribulos-1-ylamino)methylideneamino]-1-(5-phosphoribosyl)imidazole-4-carboxamide => 5-Amino-1-(5-Phospho-D-ribosyl)imidazole-4-carboxamide + D-erythro-1-(Imidazol-4-yl)glycerol 3-phosphate + L-glutamate + H+ | cytosol | 2.4.2.- | 656420.3.484_7.peg | -
imidazoleglycerol-phosphate dehydratase | D-erythro-1-(Imidazol-4-yl)glycerol 3-phosphate => H2O + 3-(Imidazol-4-yl)-2-oxopropyl phosphate | cytosol | 4.2.1.19 | 656420.3.483_11_8.peg | -
Histidinol-phosphate aminotransferase (EC 2.6.1.9) | 2-Oxoglutarate + L-Histidinol phosphate <=> L-glutamate + 3-(Imidazol-4-yl)-2-oxopropyl phosphate | cytosol | 2.6.1.9 | 656420.3.482_9.peg | -
formimidoylglutamase | N-Formimidoyl-L-glutamate + H2O + H+ => Formamide + L-glutamate | cytosol | 3.5.3.8 | ERJG_RS00840 | -
histidinol-phosphatase | H2O + L-Histidinol phosphate => L-Histidinol + phosphate | cytosol | 3.1.3.15 | 656420.3.483_11_8.peg | -
histidinol dehydrogenase | H2O + L-Histidinol + 2 NAD+ => 3 H+ + L-histidine + 2 NADH | cytosol | 1.1.1.23 | 656420.3.481_15.peg | -
Histidine Decarboxylase | H+ + L-histidine => CO2 + Histamine | cytosol | 4.1.1.22, 4.1.1.28 | WP_001005599.1 or ERJG_RS02690 | -
L-histidinol:NAD+ oxidoreductase | L-Histidinol + NAD+ <=> H+ + L-Histidinal + NADH | cytosol | - | (WP_001354750.1 or ERJG_RS21650) or (ERJG_RS21650 or WP_001354750.1) | -
L-histidinal:NAD+ oxidoreductase | H2O + L-Histidinal + NAD+ => 2 H+ + L-histidine + NADH | cytosol | - | (WP_001354750.1 or ERJG_RS21650) or (ERJG_RS21650 or WP_001354750.1) | -
Imidazole Acetaldeyde Dehydrogenase | H2O + imidazole-4-acetaldehyde + NAD+ => 2 H+ + imidazol-4-ylacetate + NADH | cytosol | 1.2.1.3 | WP_000183976.1 or WP_000153502.1 or WP_001075728.1 | -
iad[c] amidohydrolase | H2O + Indole-3-acetamide => indole-3-acetate + Ammonium | cytosol | 3.5.1.4 | ERJG_RS07845 | -
N-Formyl-L-aspartate amidohydrolase | H2O + N-Formyl-L-aspartate <=> L-aspartate + Formate | cytosol | - | ERJG_RS22865 or ERJG_RS21790 | -

Genes: 656420.3.480_1.peg, ERJG_RS00840, WP_001005599.1, ERJG_RS02690, 656420.3.481_15.peg, WP_001354750.1, ERJG_RS21650, 656420.3.483_11_8.peg, 656420.3.482_9.peg, 656420.3.484_7.peg, WP_000183976.1, WP_000153502.1, WP_001075728.1, ERJG_RS07845, ERJG_RS22865, ERJG_RS21790, 656420.3.487_5_4.peg, 656420.3.485_6.peg